2702.191 (emmamglass/bacterialvaginosis_interactions): Primary bile acid biosynthesis
Organism: Gardnerella vaginalis
4 reactions and 1 gene.
The model file names no subsystems; reactions are grouped by the subsystem or pathway that their identifiers have in BiGG, VMH, KEGG or MetaCyc, so a group may be only a fragment of its pathway.
Identifiers like metg:HT051_02635 are KEGG genes, often of other species, which seem to stand in for this genome's matching genes.

1. Glycochenodeoxycholate amidohydrolase (rxn02795_c), EC 3.5.1.24
   Glycochenodeoxycholate + H2O <=> Chenodiol + Glycine  (cytosol)
   Genes: metg:HT051_02635

2. Glycocholate amidohydrolase (rxn04068_c), EC 3.5.1.24
   Glycocholate + H2O <=> Cholate + Glycine  (cytosol)
   Genes: metg:HT051_02635

3. Taurocholate amidohydrolase (rxn02015_c), EC 3.5.1.24
   Taurocholate + H2O <=> Taurine + Cholate  (cytosol)
   Genes: metg:HT051_02635

4. chenodeoxycholoyltaurine amidohydrolase (rxn02796_c), EC 3.5.1.24, 3.5.1.74
   Taurochenodeoxycholate + H2O <=> Taurine + Chenodiol  (cytosol)
   Genes: metg:HT051_02635